Pathway: Cationic antimicrobial peptide (CAMP) resistance - Acinetobacter sp. A1-4-2
KEGG pathway acaz01503
Organism: Acinetobacter sp. A1-4-2 (Prokaryotes > Bacteria > other Gammaproteobacteria > Acinetobacter)
The steps and any description are KEGG's general ones. This genome's genes are matched to them by orthology.
Only part of this genome's gene assignments is listed here.
Class: Human Diseases > Drug resistance: antimicrobial

[Interactions and regulation (reference wiring, genes placed by orthology)]
  lpxA activates KDO2-lipid A.

[Genes]
  lpxA (ABJ384_06405): UDP-N-acetylglucosamine acyltransferase [K00677; EC 2.3.1.129]
  ABJ384_11165: phosphoethanolamine--lipid A transferase [K03760; EC 2.7.8.43]
